# Cardiolipin Biosynthesis CL(a-13:0/a-15:0/i-24:0/i-15:0) (SMP0044280, PW045184)

Organism: Homo sapiens
Category: Disease

## Summary
Cardiolipin (CL) is an important component of the inner mitochondrial membrane where it constitutes about 20% of the total lipid composition. It is essential for the optimal function of numerous enzymes that are involved in mitochondrial energy metabolism. (Wikipedia) Cardiolipin biosynthesis occurs mainly in the mitochondria, but there also exists an alternative synthesis route for CDP-diacylglycerol that takes place in the endoplasmic reticulum. This second route may supplement this pathway. All membrane-localized enzymes are coloured dark green in the image. First, dihydroxyacetone phosphate (or glycerone phosphate) from glycolysis is used by the cytosolic enzyme glycerol-3-phosphate dehydrogenase [NAD(+)] to synthesize sn-glycerol 3-phosphate. Second, the mitochondrial outer membrane enzyme glycerol-3-phosphate acyltransferase esterifies an acyl-group to the sn-1 position of sn-glycerol 3-phosphate to form 1-acyl-sn-glycerol 3-phosphate (lysophosphatidic acid or LPA). Third, the enzyme 1-acyl-sn-glycerol-3-phosphate acyltransferase converts LPA into phosphatidic acid (PA or 1,2-diacyl-sn-glycerol 3-phosphate) by esterifying an acyl-group to the sn-2 position of the glycerol backbone. PA is then transferred to the inner mitochondrial membrane to continue cardiolipin synthesis. Fourth, magnesium-dependent phosphatidate cytidylyltransferase catalyzes the conversion of PA into CDP-diacylglycerol. Fifth, CDP-diacylglycerol--glycerol-3-phosphate 3-phosphatidyltransferase synthesizes phosphatidylglycerophosphate (PGP). Sixth, phosphatidylglycerophosphatase and protein-tyrosine phosphatase dephosphorylates PGP to form phosphatidylglycerol (PG). Last, cardiolipin synthase catalyzes the synthesis of cardiolipin by transferring a phosphatidyl group from a second CDP-diacylglycerol to PG. It requires a divalent metal cation cofactor. Newly synthesized cardiolipins undergo remodeling, a process carried out by the enzyme tafazzin. A mutated tafazzin gene disrupts this post-synthetic remodeling and causes Barth syndrome (BTHS), an X-linked human disease (PMID: 16973164). BTHS patients seem to lack acyl specificity and consequently, many potential cardiolipin species can exist (PMID: 16226238).

## Steps
1. NADH + Dihydroxyacetone phosphate + Hydrogen Ion => NAD + Glycerol 3-phosphate; catalyst: Glycerol-3-phosphate dehydrogenase [NAD(+)], cytoplasmic (GPD1)
2. Anteisotridecanoyl-CoA + Glycerol 3-phosphate => Coenzyme A + LPA(a-13:0/0:0); catalyst: Glycerol-3-phosphate acyltransferase 1, mitochondrial (GPAM)
3. Anteisopentadecanoyl-CoA + LPA(a-13:0/0:0) => Coenzyme A + PA(a-13:0/a-15:0); catalyst: 1-acyl-sn-glycerol-3-phosphate acyltransferase epsilon (AGPAT5)
4. Cytidine triphosphate + PA(a-13:0/a-15:0) => CDP-DG(a-13:0/a-15:0) + Pyrophosphate; catalyst: Phosphatidate cytidylyltransferase 2 (CDS2); EC 2.7.7.41
5. CDP-DG(a-13:0/a-15:0) + Glycerol 3-phosphate => Cytidine monophosphate + PGP(a-13:0/a-15:0); catalyst: CDP-diacylglycerol--glycerol-3-phosphate 3-phosphatidyltransferase, mitochondrial (PGS1); EC 2.7.8.5
6. Water + PGP(a-13:0/a-15:0) => PG(a-13:0/a-15:0) + Phosphate; catalyst: Phosphatidylglycerophosphatase and protein-tyrosine phosphatase 1 (PTPMT1)
7. PG(a-13:0/a-15:0) + CDP-DG(i-24:0/i-15:0) => Cytidine monophosphate + CL(a-13:0/a-15:0/i-24:0/i-15:0); catalyst: Cardiolipin synthase (CRLS1)

## Linked pathways
Glycolysis via Dihydroxyacetone phosphate

## Proteins
Phosphatidate cytidylyltransferase 2 (CDS2, O95674); Cardiolipin synthase (CRLS1, Q9UJA2); CDP-diacylglycerol--glycerol-3-phosphate 3-phosphatidyltransferase, mitochondrial (PGS1, Q32NB8); Glycerol-3-phosphate acyltransferase 1, mitochondrial (GPAM, Q9HCL2); Glycerol-3-phosphate dehydrogenase [NAD(+)], cytoplasmic (GPD1, P21695); Phosphatidylglycerophosphatase and protein-tyrosine phosphatase 1 (PTPMT1, Q8WUK0); 1-acyl-sn-glycerol-3-phosphate acyltransferase epsilon (AGPAT5, Q9NUQ2)

## Metabolites
Anteisopentadecanoyl-CoA; Anteisotridecanoyl-CoA; CDP-DG(a-13:0/a-15:0); CDP-DG(i-24:0/i-15:0); CL(a-13:0/a-15:0/i-24:0/i-15:0); Coenzyme A; Cytidine monophosphate; Cytidine triphosphate; Dihydroxyacetone phosphate; Glycerol 3-phosphate; Hydrogen Ion; LPA(a-13:0/0:0); NAD; NADH; PA(a-13:0/a-15:0); PG(a-13:0/a-15:0); PGP(a-13:0/a-15:0); Phosphate; Pyrophosphate; Water

## References
PMID 16678169, PMID 21173190, PMID 22409430, PMID 18238778, PMID 16460752, PMID 24549054, PMID 7772607, PMID 14702039, PMID 17974005